Nucleotide salvage pathway in Escherichia coli KTE150
Subsystem of AGORA2 Escherichia coli KTE150, a genome-scale metabolic model of Escherichia coli KTE150, version 2.01. It holds 4 reactions and 6 genes.

reaction | equation | compartment | EC | gene rule | PMID
ADPT: Adenine Phosphoribosyltransferase | Adenine + 5-Phospho-alpha-D-ribose 1-diphosphate => AMP + Diphosphate | cytosol | 2.4.2.7, 2.4.2.8 | WK9_RS20045 or WP_000127356.1 | -
GUAPRT: Guanine Phosphoribosyltransferase | Guanine + 5-Phospho-alpha-D-ribose 1-diphosphate => GMP + Diphosphate | cytosol | 2.4.2.22, 2.4.2.7, 2.4.2.8 | WK9_RS22050 or WK9_RS21380 | -
HXPRT: Hypoxanthine Phosphoribosyltransferase (Hypoxanthine) | Hypoxanthine + 5-Phospho-alpha-D-ribose 1-diphosphate => IMP + Diphosphate | cytosol | 2.4.2.8 | WK9_RS22050 | -
UPPRT: uracil phosphoribosyltransferase | 5-Phospho-alpha-D-ribose 1-diphosphate + uracil => Diphosphate + UMP | cytosol | 2.4.2.9 | (WP_001295473.1 or WK9_RS10260) and unknown gene | -